De Novo Triacylglycerol Biosynthesis TG(21:0/a-21:0/i-15:0) (SMP0105953, PW106994)

Organism: Rattus norvegicus
Category: Metabolic

Description
A triglyceride (TG, triacylglycerol, TAG, or triacylglyceride) is an ester derived from glycerol and three fatty acids. Triglycerides are the main constituents of body fat in humans and other animals, as well as vegetable fat. They are also present in the blood to enable the bidirectional transference of adipose fat and blood glucose from the liver, and are a major component of human skin oils (Wikipedia). De novo biosynthesis of triglycerides is also known as the phosphatidic acid pathway, and it is mainly associated with the liver and adipose tissue. All membrane-localized enzymes are coloured dark green in the image. First, dihydroxyacetone phosphate (or glycerone phosphate) from glycolysis is used by the cytosolic enzyme glycerol-3-phosphate dehydrogenase [NAD(+)] to synthesize sn-glycerol 3-phosphate. Second, the mitochondrial outer membrane enzyme glycerol-3-phosphate acyltransferase esterifies an acyl-group to the sn-1 position of sn-glycerol 3-phosphate to form 1-acyl-sn-glycerol 3-phosphate (lysophosphatidic acid or LPA). The next three steps are localized to the endoplasmic reticulum membrane. The enzyme 1-acyl-sn-glycerol-3-phosphate acyltransferase converts LPA into phosphatidic acid (1,2-diacyl-sn-glycerol 3-phosphate) by esterifying an acyl-group to the sn-2 position of the glycerol backbone. Next, magnesium-dependent phosphatidate phosphatase catalyzes the conversion of phosphatidic acid into diacylglycerol. Last, the enzyme diacylglycerol O-acyltransferase synthesizes triacylglycerol from diacylglycerol and a fatty acyl-CoA.

Reactions
1. NADH + Dihydroxyacetone phosphate + Hydrogen Ion => NAD + Glycerol 3-phosphate; enzyme: Glycerol-3-phosphate dehydrogenase [NAD(+)], cytoplasmic (Gpd1l)
2. Heneicosanoyl-CoA + Glycerol 3-phosphate => Coenzyme A + LPA(21:0/0:0); enzyme: Glycerol-3-phosphate acyltransferase 2, mitochondrial (Gpat2)
3. Transport: LPA(21:0/0:0) [Mitochondrial Outer Membrane] => LPA(21:0/0:0) [Endoplasmic Reticulum Membrane]
4. Anteisoheneicosanoyl-CoA + LPA(21:0/0:0) => Coenzyme A + PA(21:0/a-21:0); enzyme: 1-acylglycerol-3-phosphate O-acyltransferase 1
5. PA(21:0/a-21:0) + Water => DG(21:0/a-21:0/0:0) + Phosphate; enzyme: Lipin 2
6. Isopentadecanoyl-CoA + DG(21:0/a-21:0/0:0) => Coenzyme A + TG(21:0/a-21:0/i-15:0); enzyme: Diacylglycerol O-acyltransferase (Dgat1)

Linked pathways
Glycolysis via Dihydroxyacetone phosphate

Proteins
Glycerol-3-phosphate dehydrogenase [NAD(+)] (Gpd1l, D3ZAP9); Glycerol-3-phosphate acyltransferase 2, mitochondrial (Gpat2, D3ZI76); 1-acylglycerol-3-phosphate O-acyltransferase 1; Lipin 2; Diacylglycerol O-acyltransferase 1 (Dgat1, Q9ERM3)

Metabolites
Anteisoheneicosanoyl-CoA; Coenzyme A; DG(21:0/a-21:0/0:0); Dihydroxyacetone phosphate; Glycerol 3-phosphate; Heneicosanoyl-CoA; Hydrogen Ion; Isopentadecanoyl-CoA; LPA(21:0/0:0); NAD; NADH; PA(21:0/a-21:0); Phosphate; TG(21:0/a-21:0/i-15:0); Water